NT5009 (franciscozorrilla/melanie_screen_GEMs): Citric Acid Cycle
Organism: an organism or community that the file does not name
9 reactions and 9 genes.
The model file names no subsystems; reactions are grouped by the subsystem or pathway that their identifiers have in BiGG, VMH, KEGG or MetaCyc, so a group may be only a fragment of its pathway.

reaction | equation | compartment | EC | gene rule | PMID
FRD2: Fumarate reductase | Fumarate + Menaquinol 8 => Menaquinone 8 + Succinate | cytosol | - | CP001107_1_2187 | -
FUM: Fumarase | Fumarate + H2O <=> L-Malate | cytosol | 4.2.1.2 | CP001107_1_7 and CP001107_1_8 | -
MDH: Malate dehydrogenase | L-Malate + NAD+ <=> H+ + NADH + Oxaloacetate | cytosol | 1.1.1.37 | CP001107_1_2207 | -
CS: Citrate synthase | Acetyl-CoA + H2O + Oxaloacetate => Citrate + CoA + H+ | cytosol | 2.3.3.3 | CP001107_1_1022 or CP001107_1_1743 or CP001107_1_3082 | -
ACONT: Aconitase | Citrate <=> Isocitrate | cytosol | 4.2.1.3 | CP001107_1_17 | -
ACONTb: Aconitase (half-reaction B, Isocitrate hydro-lyase) | Cis-Aconitate + H2O <=> Isocitrate | cytosol | 4.2.1.3 | CP001107_1_17 | -
ICDHyr: Isocitrate dehydrogenase (NADP) | Isocitrate + NADP+ <=> 2-Oxoglutarate + CO2 + NADPH | cytosol | 1.1.1.42 | CP001107_1_1741 | -
OXGDC: 2 oxoglutarate decarboxylase | 2-Oxoglutarate + H+ => CO2 + Succinic semialdehyde | cytosol | 4.1.1.71 | - | -
ACONTa: Aconitase (half-reaction A, Citrate hydro-lyase) | Citrate <=> Cis-Aconitate + H2O | cytosol | 4.2.1.3 | CP001107_1_17 | -

Genes: CP001107_1_17, CP001107_1_1022, CP001107_1_1743, CP001107_1_3082, CP001107_1_2187, CP001107_1_7, CP001107_1_8, CP001107_1_1741, CP001107_1_2207